# Biosynthesis of unsaturated fatty acids - Xanthomonas citri subsp. citri UI6
KEGG pathway xcj01040
Organism: Xanthomonas citri subsp. citri UI6 (Prokaryotes > Bacteria > other Gammaproteobacteria > Xanthomonas)
Derived from the reference map by orthology, which does not show that the pathway is active here.
Class: Metabolism > Lipid metabolism

Reactions:
Palmitoyl-CoA => Hexadecanoic acid. Palmitoyl-CoA + H2O <=> CoA + Hexadecanoic acid (R01274, EC 3.1.2.2, 3.1.2.20, 3.1.2.-). Catalysed by acyl-CoA thioesterase I: J158_00957; acyl-CoA thioesterase II: J158_01382.
Stearoyl-CoA => Oleoyl-CoA. Stearoyl-CoA + 2 Ferrocytochrome b5 + Oxygen + 2 H+ <=> Oleoyl-CoA + 2 Ferricytochrome b5 + 2 H2O (R02222, EC 1.14.19.1). Catalysed by stearoyl-CoA desaturase (Delta-9 desaturase): J158_00294, J158_01521.
Links Stearoyl-CoA and Oleoyl-CoA. Stearoyl-CoA + NADPH + H+ + Oxygen <=> Oleoyl-CoA + NADP+ + 2 H2O (R12048, EC 1.14.19.-). Catalysed by NADPH-dependent stearoyl-CoA 9-desaturase: J158_04090; stearoyl-CoA 9-desaturase NADPH oxidoreductase: J158_04091.
Palmitoyl-CoA => Palmitoleoyl-CoA. Palmitoyl-CoA + 2 Ferrocytochrome b5 + Oxygen + 2 H+ <=> Palmitoleoyl-CoA + 2 Ferricytochrome b5 + 2 H2O (R12173, EC 1.14.19.1). Catalysed by stearoyl-CoA desaturase (Delta-9 desaturase): J158_00294, J158_01521.
